A KEGG organism pathway
Organism: Candidatus Hodgkinia cicadicola Dsem (Prokaryotes > Bacteria > Alphaproteobacteria > Hodgkinia)
Derived from the reference map by orthology, which does not show that the pathway is active here.
Only part of this genome's gene assignments is listed here.

Reactions:
* Phenylpyruvate <=> L-Phenylalanine. L-Phenylalanine + 2-Oxoglutarate <=> Phenylpyruvate + L-Glutamate (R00694, EC 2.6.1.9). Catalysed by histidinol-phosphate aminotransferase: hisC (HCDSEM_158).
* 3-(4-Hydroxyphenyl)pyruvate <=> L-Tyrosine. L-Tyrosine + 2-Oxoglutarate <=> 3-(4-Hydroxyphenyl)pyruvate + L-Glutamate (R00734, EC 2.6.1.9). Catalysed by histidinol-phosphate aminotransferase: hisC.

The pathway described above: Phenylalanine, tyrosine and tryptophan biosynthesis - Candidatus Hodgkinia cicadicola Dsem
KEGG pathway hci00400
Class: Metabolism > Amino acid metabolism
